A KEGG organism pathway
Organism: Cellvibrio sp. PSBB023 (Prokaryotes > Bacteria > other Gammaproteobacteria > Cellvibrio)
Projected from a reference pathway through KEGG orthologs, so not all of it need apply to this organism.

[Reactions]
* Phenol => 4-Hydroxybenzoate. 4-Hydroxybenzoate <=> Phenol + CO2 (R01238, EC 4.1.1.61). Catalysed by flavin prenyltransferase: B0D95_09795.
* epsilon-Caprolactone => 6-Hydroxyhexanoic acid. epsilon-Caprolactone + H2O <=> 6-Hydroxyhexanoic acid (R03751, EC 3.1.1.17). Catalysed by gluconolactonase: B0D95_04640, B0D95_16740.
* 1-Hydroxymethylnaphthalene => 1-Naphthaldehyde. 1-Hydroxymethylnaphthalene + NAD+ <=> 1-Naphthaldehyde + NADH + H+ (R06917, EC 1.1.1.1). Catalysed by S-(hydroxymethyl)glutathione dehydrogenase / alcohol dehydrogenase: B0D95_16495.
* (2-Naphthyl)methanol => 2-Naphthaldehyde. (2-Naphthyl)methanol + NAD+ <=> 2-Naphthaldehyde + NADH + H+ (R06927, EC 1.1.1.1). Catalysed by S-(hydroxymethyl)glutathione dehydrogenase / alcohol dehydrogenase: B0D95_16495.

The pathway described above: Degradation of aromatic compounds - Cellvibrio sp. PSBB023
KEGG pathway ceb01220
Class: Pathway map
